Lipopolysaccharide biosynthesis in Fusobacterium periodonticum 1_1_41FAA
Subsystem of AGORA 1.03 Fusobacterium periodonticum 1_1_41FAA, a genome-scale metabolic model of Fusobacterium periodonticum 1_1_41FAA. It holds 17 reactions and 23 genes.

reaction | equation | compartment | EC | gene rule | PMID
GMHEPAT: D-glycero-D-manno-hepose 1-phosphate adenyltransferase | ATP + D-Glycero-D-manno-heptose 1-phosphate + H+ => ADP-D-glycero-D-manno-heptose + Diphosphate | cytosol | 2.7.7.70 | 469621.3.peg.1228 or 469621.3.peg.282 | -
AGMHE: ADP-D-glycero-D-manno-heptose epimerase | ADP-D-glycero-D-manno-heptose => ADP-L-glycero-D-manno-heptose | cytosol | 5.1.3.20 | 469621.3.peg.1904 | -
HEPT2: heptosyltransferase II (LPS core synthesis) | ADP-L-glycero-D-manno-heptose + heptosyl-kdo2-lipidA => ADP + H+ + heptosyl-heptosyl-kdo2-lipidA | cytosol | 2 | 469621.3.peg.1365 and 469621.3.peg.1367 and 469621.3.peg.1368 | -
HEPK2: LPS heptose kinase II (LPS core synthesis) | ATP + heptosyl-phospho-heptosyl-heptosyl-kdo2-lipidA => ADP + H+ + phospho-heptosyl-phospho-heptosyl-heptosyl-kdo2-lipidA | cytosol | - | 469621.3.peg.1366 or 469621.3.peg.779 | -
KDOPSr: 3-deoxy-D-manno-octulosonic-acid 8-phosphate synthease, reversible | D-Arabinose 5-phosphate + H2O + Phosphoenolpyruvate <=> 3-Deoxy-D-manno-octulosonate 8-phosphate + phosphate | cytosol | - | 469621.3.peg.904 | -
KDOPP: 3-deoxy-manno-octulosonate-8-phosphatase | H2O + 3-Deoxy-D-manno-octulosonate 8-phosphate => 3-Deoxy-D-manno-2-octulosonate + phosphate | cytosol | 3.1.3.45 | 469621.3.peg.437 | -
KDOCT2: 3-deoxy-manno-octulosonate cytidylyltransferase | CTP + 3-Deoxy-D-manno-2-octulosonate => CMP-3-deoxy-D-manno-octulosonate + Diphosphate | cytosol | 2.7.7.38 | 469621.3.peg.2221 | -
CDOSKT: 3-deoxy-D-manno-octulosonic acid transferase | CMP-3-deoxy-D-manno-octulosonate + KDO-lipid IV(A) <=> CMP + H+ + KDO(2)-lipid IV(A) | cytosol | - | 469621.3.peg.1486 | -
EDTXS1: Endotoxin Synthesis (lauroyl transferase) | Dodecanoyl-ACP (n-C12:0ACP) + KDO(2)-lipid IV(A) => acyl carrier protein + KDO(2)-lipid IV(A) with laurate | cytosol | 2.3.1.241 | 469621.3.peg.1344 or 469621.3.peg.1505 | -
MOAT: 3-deoxy-D-manno-octulosonic acid transferase | CMP-3-deoxy-D-manno-octulosonate + 2,3,23-Tetrakis(beta-hydroxymyristoyl)-D-glucosaminyl-1,6-beta-D-glucosamine 1,4-bisphosphate => CMP + H+ + KDO-lipid IV(A) | cytosol | 2.4.99.12 | 469621.3.peg.1486 | -
S7PIr: sedoheptulose 7-phosphate isomerase (reversible) | Sedoheptulose 7-phosphate <=> D-Glycero-D-manno-heptose 7-phosphate | cytosol | - | 469621.3.peg.2048 | -
GMHEPK: D-glycero-D-manno-heptose 7-phosphate kinase | ATP + D-Glycero-D-manno-heptose 7-phosphate => ADP + D-Glycero-D-manno-heptose 1,7-bisphosphate + H+ | cytosol | - | 469621.3.peg.1228 or 469621.3.peg.282 | -
TDPDRRr: dTDP-4-dehydrorhamnose reductase, reversible | dTDP-4-dehydro-6-deoxy-L-mannose(2-) + H+ + NADPH <=> dTDP-L-rhamnose + NADP+ | cytosol | - | 469621.3.peg.1901 or 469621.3.peg.3 | -
UHGADA: UDP-3-O-acetylglucosamine deacetylase | H2O + UDP-3-O-(3-hydroxytetradecanoyl)-N-acetylglucosamine => acetate + UDP-3-O-(3-hydroxytetradecanoyl)-D-glucosamine | cytosol | 3.5.1.108 | 469621.3.peg.835 | -
U23GAAT: UDP-3-O-(3-hydroxymyristoyl)glucosamine acyltransferase | (R)-3-Hydroxytetradecanoyl-[acyl-carrier protein] + UDP-3-O-(3-hydroxytetradecanoyl)-D-glucosamine => acyl carrier protein + H+ + UDP-2,3-bis(3-hydroxytetradecanoyl)glucosamine | cytosol | 2.3.1.191 | (469621.3.peg.1891 and 469621.3.peg.1893) or 469621.3.peg.2175 | -
LPADSS: Lipid A disaccaride synthase | 2,3-Bis(3-hydroxytetradecanoyl)-beta-D-glucosaminyl 1-phosphate + UDP-2,3-bis(3-hydroxytetradecanoyl)glucosamine => H+ + Lipid A Disaccharide + UDP | cytosol | 2.4.1.182 | 469621.3.peg.839 | -
TDSK: Tetraacyldisaccharide 4kinase | ATP + Lipid A Disaccharide => ADP + H+ + 2,3,23-Tetrakis(beta-hydroxymyristoyl)-D-glucosaminyl-1,6-beta-D-glucosamine 1,4-bisphosphate | cytosol | 2.7.1.130 | 469621.3.peg.885 | -

Genes: 469621.3.peg.1904, 469621.3.peg.1486, 469621.3.peg.1344, 469621.3.peg.1505, 469621.3.peg.1228, 469621.3.peg.282, 469621.3.peg.1366, 469621.3.peg.779, 469621.3.peg.1365, 469621.3.peg.1367, 469621.3.peg.1368, 469621.3.peg.2221, 469621.3.peg.437, 469621.3.peg.904, 469621.3.peg.839, 469621.3.peg.2048, 469621.3.peg.1901, 469621.3.peg.3, 469621.3.peg.885, 469621.3.peg.1891, 469621.3.peg.1893, 469621.3.peg.2175, 469621.3.peg.835